One subsystem of Lactobacillus rhamnosus GG (Tjmoutinho/Lactobacillus), a genome-scale metabolic model of Lacticaseibacillus rhamnosus GG: 14 reactions and 3 genes.
The model file names no subsystems; reactions are grouped by the subsystem or pathway that their identifiers have in BiGG, VMH, KEGG or MetaCyc, so a group may be only a fragment of its pathway.

reaction | equation | compartment | EC | gene rule | PMID
L-Glutamate:tRNA(Glu) ligase (AMP-forming) | ATP + L-Glutamate + tRNA-Glu → PPi + AMP + H+ + L-Glutamyl-tRNA-Glu | cytosol | 6.1.1.17, 6.1.1.24 | 568703_._9_._peg_._2216 | -
Coproporphyrinogen:oxygen oxidoreductase(decarboxylating) | O2 + 2 H+ + CoproporphyrinogenIII ⇌ 2 H2O + 2 CO2 + ProtoporphyrinogenIX | cytosol | 1.3.3.3 | 568703_._9_._peg_._1515 | -
protoheme ferro-lyase (protoporphyrin-forming) | Protoporphyrin + Fe2+ ⇌ Heme + 2 H+ | cytosol | 4.99.1.1 | 568703_._9_._peg_._1874 | -
ATP:cobinamide Cobeta-adenosyltransferase | ATP + H+ + Cobinamide → Triphosphate + Adenosyl cobinamide | cytosol | 2.5.1.17 | - | -
Adenosyl cobinamide kinase | ATP + Adenosyl cobinamide → ADP + H+ + Adenosyl cobinamide phosphate | cytosol | 2.7.1.156 | - | -
Adenosyl cobinamide phosphate guanyltransferase | GTP + Adenosyl cobinamide phosphate → PPi + H+ + Adenosylcobinamide-GDP | cytosol | 2.7.7.62 | - | -
Adenosylcobalamin 5'-phosphate synthase | alpha-Ribazole + Adenosylcobinamide-GDP → H+ + GMP + Calomide | cytosol | 2.7.8.26 | - | -
Protoporphyrinogen-IX:oxygen oxidoreductase | 6 H2O + 2 Protoporphyrin → 3 O2 + 2 ProtoporphyrinogenIX | cytosol | 1.3.3.4 | - | -
Nicotinate-nucleotide:dimethylbenzimidazole phospho-D-ribosyltransferase | Nicotinate ribonucleotide + Dimethylbenzimidazole → H+ + Niacin + alpha-Ribazole 5'-phosphate | cytosol | 2.4.2.21 | - | -
alpha-ribazole 5-phosphate phosphatase | H2O + alpha-Ribazole 5'-phosphate → Phosphate + alpha-Ribazole | cytosol | 3.1.3.73 | - | -
Uroporphyrinogen-III carboxy-lyase | 4 CO2 + CoproporphyrinogenIII → 4 H+ + UroporphyrinogenIII | cytosol | 4.1.1.37 | - | -
S-Adenosyl-L-methionine:uroporphyrin-III C-methyltransferase | 2 S-Adenosyl-L-methionine + UroporphyrinogenIII → 2 S-Adenosyl-homocysteine + H+ + Precorrin 2 | cytosol | 2.1.1.107 | - | -
S-Adenosyl-L-methionine:uroporphyrin-III C-methyltransferase | NAD + Precorrin 2 → NADH + 2 H+ + Sirohydrochlorin | cytosol | 1.3.1.76 | - | -
S-Adenosyl-L-methionine:uroporphyrin-III C-methyltransferase | Sirohydrochlorin + Fe2+ → 2 H+ + Siroheme | cytosol | 4.99.1.4 | - | -

Subsystem: Porphyrin and chlorophyll metabolism